Pathway: Biosynthesis of cofactors - Candidatus Methylospira mobilis (part 1 of 2)
KEGG pathway mmob01240
Organism: Candidatus Methylospira mobilis (Prokaryotes > Bacteria > other Gammaproteobacteria > Methylospira)
Projected from a reference pathway through KEGG orthologs, so not all of it need apply to this organism.
Class: Pathway map

Heme biosynthesis, plants and bacteria, glutamate => heme (module M00121, complete in this genome)
(1) L-Glutamate => L-Glutamyl-tRNA(Glu). tRNA(Glu) + L-Glutamate + ATP <=> L-Glutamyl-tRNA(Glu) + Diphosphate + AMP (R05578, EC 6.1.1.17, 6.1.1.24). Catalysed by glutamyl-tRNA synthetase: gltX (F6R98_08585); nondiscriminating glutamyl-tRNA synthetase: F6R98_06905.
(2) L-Glutamyl-tRNA(Glu) => (S)-4-Amino-5-oxopentanoate. L-Glutamyl-tRNA(Glu) + NADPH + H+ <=> (S)-4-Amino-5-oxopentanoate + tRNA(Glu) + NADP+ (R04109, EC 1.2.1.70). Catalysed by glutamyl-tRNA reductase: F6R98_14935.
(3) (S)-4-Amino-5-oxopentanoate => 5-Aminolevulinate. 5-Aminolevulinate <=> (S)-4-Amino-5-oxopentanoate (R02272, EC 5.4.3.8). Catalysed by glutamate-1-semialdehyde 2,1-aminomutase: F6R98_10970, hemL (F6R98_14745).
(4) 5-Aminolevulinate => Porphobilinogen. 2 5-Aminolevulinate <=> Porphobilinogen + 2 H2O (R00036, EC 4.2.1.24). Catalysed by porphobilinogen synthase: hemB (F6R98_15245).
(5) Porphobilinogen => Hydroxymethylbilane. 4 Porphobilinogen + H2O <=> Hydroxymethylbilane + 4 Ammonia (R00084, EC 2.5.1.61). Catalysed by hydroxymethylbilane synthase: hemC (F6R98_20365).
(6) Hydroxymethylbilane => Uroporphyrinogen III. Hydroxymethylbilane <=> Uroporphyrinogen III + H2O (R03165, EC 4.2.1.75). Catalysed by uroporphyrinogen-III synthase: F6R98_20370.
(7) Uroporphyrinogen III => Coproporphyrinogen III. Uroporphyrinogen III <=> Coproporphyrinogen III + 4 CO2 (R03197, EC 4.1.1.37). Catalysed by uroporphyrinogen decarboxylase: hemE (F6R98_07385), F6R98_15460.
(8) Coproporphyrinogen III => Protoporphyrinogen IX. Coproporphyrinogen III + Oxygen <=> Protoporphyrinogen IX + 2 CO2 + 2 H2O (R03220, EC 1.3.3.3). Catalysed by coproporphyrinogen III oxidase: hemF (F6R98_09380).
(9) Protoporphyrinogen IX => Protoporphyrin. Protoporphyrinogen IX + 3 Acceptor <=> Protoporphyrin + 3 Reduced acceptor (R12605, EC 1.3.99.-). Catalysed by protoporphyrinogen IX oxidase: hemJ (F6R98_08105).
(10) Protoporphyrin => Heme. Protoporphyrin + Fe2+ <=> Heme + 2 H+ (R00310, EC 4.98.1.1). Catalysed by protoporphyrin/coproporphyrin ferrochelatase: F6R98_12610.

Cobalamin biosynthesis, cobyrinate a,c-diamide => cobalamin (module M00122, complete in this genome)
(1) Cob(II)yrinate a,c diamide => Adenosyl cobyrinate a,c diamide. 2 ATP + 2 Cob(II)yrinate a,c diamide + [Reduced NADPH---hemoprotein reductase] <=> 2 Triphosphate + 2 Adenosyl cobyrinate a,c diamide + [Oxidized NADPH---hemoprotein reductase] (R12184, EC 2.5.1.17). Catalysed by cob(I)alamin adenosyltransferase: cobO (F6R98_12900).
(2) Adenosyl cobyrinate a,c diamide => Adenosyl cobyrinate hexaamide. Adenosyl cobyrinate a,c diamide + 4 L-Glutamine + 4 ATP + 4 H2O <=> Adenosyl cobyrinate hexaamide + 4 L-Glutamate + 4 Orthophosphate + 4 ADP (R05225, EC 6.3.5.10). Catalysed by adenosylcobyric acid synthase: F6R98_02365.
(3) Adenosyl cobyrinate hexaamide => Adenosyl cobinamide. ATP + Adenosyl cobyrinate hexaamide + (R)-1-Aminopropan-2-ol <=> ADP + Orthophosphate + Adenosyl cobinamide (R07302, EC 6.3.1.10). Catalysed by cobalamin biosynthesis protein CobC: F6R98_12925; adenosylcobinamide-phosphate synthase: F6R98_12920.
(4) Adenosyl cobinamide => Adenosyl cobinamide phosphate. Adenosyl cobinamide + ATP <=> Adenosyl cobinamide phosphate + ADP (R05221, EC 2.7.1.156). Catalysed by adenosylcobinamide kinase / adenosylcobinamide-phosphate guanylyltransferase: cobU (F6R98_02370). Alternatively: Adenosyl cobinamide + GTP <=> Adenosyl cobinamide phosphate + GDP (R06558, EC 2.7.1.156). Catalysed by adenosylcobinamide kinase / adenosylcobinamide-phosphate guanylyltransferase: cobU.
* Alternative to steps 3-4: Adenosyl cobyrinate hexaamide => Adenosyl cobinamide phosphate. Adenosyl cobyrinate hexaamide + D-1-Aminopropan-2-ol O-phosphate + ATP <=> Adenosyl cobinamide phosphate + ADP + Orthophosphate (R06529, EC 6.3.1.10). Catalysed by cobalamin biosynthesis protein CobC: F6R98_12925; adenosylcobinamide-phosphate synthase: F6R98_12920.
(5) Adenosyl cobinamide phosphate => Adenosine-GDP-cobinamide. Adenosyl cobinamide phosphate + GTP <=> Adenosine-GDP-cobinamide + Diphosphate (R05222, EC 2.7.7.62). Catalysed by adenosylcobinamide kinase / adenosylcobinamide-phosphate guanylyltransferase: cobU.
(6) New starting compound: Dimethylbenzimidazole => N1-(5-Phospho-alpha-D-ribosyl)-5,6-dimethylbenzimidazole. Nicotinate D-ribonucleotide + Dimethylbenzimidazole <=> Nicotinate + N1-(5-Phospho-alpha-D-ribosyl)-5,6-dimethylbenzimidazole + H+ (R04148, EC 2.4.2.21). Catalysed by nicotinate-nucleotide--dimethylbenzimidazole phosphoribosyltransferase: cobT (F6R98_10055).
(7) N1-(5-Phospho-alpha-D-ribosyl)-5,6-dimethylbenzimidazole => alpha-Ribazole. N1-(5-Phospho-alpha-D-ribosyl)-5,6-dimethylbenzimidazole + H2O <=> alpha-Ribazole + Orthophosphate (R04594, EC 3.1.3.73). Catalysed by alpha-ribazole phosphatase: F6R98_10050.
(8) Adenosine-GDP-cobinamide + alpha-Ribazole => Cobamide coenzyme. Cobamide coenzyme + GMP <=> Adenosine-GDP-cobinamide + alpha-Ribazole (R05223, EC 2.7.8.26). Catalysed by adenosylcobinamide-GDP ribazoletransferase: F6R98_12915.

Pimeloyl-ACP biosynthesis, BioC-BioH pathway, malonyl-ACP => pimeloyl-ACP (module M00572, complete in this genome)
(1) Malonyl-[acyl-carrier protein] => Malonyl-[acp] methyl ester. S-Adenosyl-L-methionine + Malonyl-[acyl-carrier protein] <=> S-Adenosyl-L-homocysteine + Malonyl-[acp] methyl ester (R09543, EC 2.1.1.197). Catalysed by malonyl-CoA O-methyltransferase: bioC (F6R98_07595).
(2) Malonyl-[acp] methyl ester => 3-Ketoglutaryl-[acp] methyl ester. Malonyl-[acp] methyl ester + Malonyl-[acyl-carrier protein] <=> 3-Ketoglutaryl-[acp] methyl ester + CO2 + Acyl-carrier protein (R10115, EC 2.3.1.179, 2.3.1.41). Catalysed by 3-oxoacyl-[acyl-carrier-protein] synthase I: fabB (F6R98_15350), F6R98_17435; 3-oxoacyl-[acyl-carrier-protein] synthase II: fabF (F6R98_14090).
(3) 3-Ketoglutaryl-[acp] methyl ester => 3-Hydroxyglutaryl-[acp] methyl ester. 3-Ketoglutaryl-[acp] methyl ester + NADPH + H+ <=> 3-Hydroxyglutaryl-[acp] methyl ester + NADP+ (R10116, EC 1.1.1.100). Catalysed by 3-oxoacyl-[acyl-carrier protein] reductase: F6R98_01050, F6R98_11965, F6R98_12625, fabG (F6R98_14100), fabG (F6R98_17450), F6R98_19130, F6R98_19215.
(4) 3-Hydroxyglutaryl-[acp] methyl ester => Enoylglutaryl-[acp] methyl ester. 3-Hydroxyglutaryl-[acp] methyl ester <=> Enoylglutaryl-[acp] methyl ester + H2O (R10117, EC 4.2.1.59). Catalysed by 3-hydroxyacyl-[acyl-carrier-protein] dehydratase: fabZ (F6R98_16340).
(5) Enoylglutaryl-[acp] methyl ester => Glutaryl-[acp] methyl ester. Enoylglutaryl-[acp] methyl ester + NADPH + H+ <=> Glutaryl-[acp] methyl ester + NADP+ (R10118, EC 1.3.1.10). Catalysed by enoyl-[acyl-carrier protein] reductase I: F6R98_00280.
(6) Glutaryl-[acp] methyl ester => 3-Ketopimeloyl-[acp] methyl ester. Glutaryl-[acp] methyl ester + Malonyl-[acyl-carrier protein] <=> 3-Ketopimeloyl-[acp] methyl ester + CO2 + Acyl-carrier protein (R10119, EC 2.3.1.179, 2.3.1.41). Catalysed by 3-oxoacyl-[acyl-carrier-protein] synthase I: fabB, F6R98_17435; 3-oxoacyl-[acyl-carrier-protein] synthase II: fabF.
(7) 3-Ketopimeloyl-[acp] methyl ester => 3-Hydroxypimeloyl-[acp] methyl ester. 3-Ketopimeloyl-[acp] methyl ester + NADPH + H+ <=> 3-Hydroxypimeloyl-[acp] methyl ester + NADP+ (R10120, EC 1.1.1.100). Catalysed by 3-oxoacyl-[acyl-carrier protein] reductase: F6R98_01050, F6R98_11965, F6R98_12625, fabG, F6R98_19130, F6R98_19215.
(8) 3-Hydroxypimeloyl-[acp] methyl ester => Enoylpimeloyl-[acp] methyl ester. 3-Hydroxypimeloyl-[acp] methyl ester <=> Enoylpimeloyl-[acp] methyl ester + H2O (R10121, EC 4.2.1.59). Catalysed by 3-hydroxyacyl-[acyl-carrier-protein] dehydratase: fabZ.
(9) Enoylpimeloyl-[acp] methyl ester => Pimeloyl-[acyl-carrier protein] methyl ester. Enoylpimeloyl-[acp] methyl ester + NADPH + H+ <=> Pimeloyl-[acyl-carrier protein] methyl ester + NADP+ (R10122, EC 1.3.1.10). Catalysed by enoyl-[acyl-carrier protein] reductase I: F6R98_00280.
(10) Pimeloyl-[acyl-carrier protein] methyl ester => Pimeloyl-[acyl-carrier protein]. Pimeloyl-[acyl-carrier protein] methyl ester + H2O <=> Pimeloyl-[acyl-carrier protein] + Methanol (R09725, EC 3.1.1.85). Catalysed by pimeloyl-[acyl-carrier protein] methyl ester esterase: bioH (F6R98_07590).

Riboflavin biosynthesis, plants and bacteria, GTP => riboflavin/FMN/FAD (module M00125, complete in this genome)
(1) GTP => 2,5-Diamino-6-(5-phospho-D-ribosylamino)pyrimidin-4(3H)-one. GTP + 4 H2O <=> Formate + 2,5-Diamino-6-(5-phospho-D-ribosylamino)pyrimidin-4(3H)-one + 2 Orthophosphate (R00425, EC 3.5.4.25). Catalysed by GTP cyclohydrolase II: ribA (F6R98_12000); 3,4-dihydroxy 2-butanone 4-phosphate synthase / GTP cyclohydrolase II: F6R98_08690, ribB (F6R98_12530).
(2) 2,5-Diamino-6-(5-phospho-D-ribosylamino)pyrimidin-4(3H)-one => 5-Amino-6-(5'-phosphoribosylamino)uracil. 2,5-Diamino-6-(5-phospho-D-ribosylamino)pyrimidin-4(3H)-one + H2O <=> 5-Amino-6-(5'-phosphoribosylamino)uracil + Ammonia (R03459, EC 3.5.4.26). Catalysed by diaminohydroxyphosphoribosylaminopyrimidine deaminase / 5-amino-6-(5-phosphoribosylamino)uracil reductase: ribD (F6R98_12540).
(3) 5-Amino-6-(5'-phosphoribosylamino)uracil => 5-Amino-6-(5'-phospho-D-ribitylamino)uracil. 5-Amino-6-(5'-phospho-D-ribitylamino)uracil + NADP+ <=> 5-Amino-6-(5'-phosphoribosylamino)uracil + NADPH + H+ (R03458, EC 1.1.1.193). Catalysed by diaminohydroxyphosphoribosylaminopyrimidine deaminase / 5-amino-6-(5-phosphoribosylamino)uracil reductase: ribD.
(4) 5-Amino-6-(5'-phospho-D-ribitylamino)uracil => 5-Amino-6-(1-D-ribitylamino)uracil. 5-Amino-6-(5'-phospho-D-ribitylamino)uracil + H2O <=> 5-Amino-6-(1-D-ribitylamino)uracil + Orthophosphate (R07280, EC 3.1.3.104). Catalysed by FMN hydrolase / 5-amino-6-(5-phospho-D-ribitylamino)uracil phosphatase: F6R98_08695.
(5) New starting compound: D-Ribulose 5-phosphate => L-3,4-Dihydroxybutan-2-one 4-phosphate. D-Ribulose 5-phosphate <=> L-3,4-Dihydroxybutan-2-one 4-phosphate + Formate (R07281, EC 4.1.99.12). Catalysed by 3,4-dihydroxy 2-butanone 4-phosphate synthase / GTP cyclohydrolase II: F6R98_08690, ribB.
(6) 5-Amino-6-(1-D-ribitylamino)uracil + L-3,4-Dihydroxybutan-2-one 4-phosphate => 6,7-Dimethyl-8-(D-ribityl)lumazine. 5-Amino-6-(1-D-ribitylamino)uracil + L-3,4-Dihydroxybutan-2-one 4-phosphate <=> 6,7-Dimethyl-8-(D-ribityl)lumazine + 2 H2O + Orthophosphate (R04457, EC 2.5.1.78). Catalysed by 6,7-dimethyl-8-ribityllumazine synthase: ribE (F6R98_12525).
(7) 6,7-Dimethyl-8-(D-ribityl)lumazine => Riboflavin. 2 6,7-Dimethyl-8-(D-ribityl)lumazine <=> Riboflavin + 5-Amino-6-(1-D-ribitylamino)uracil (R00066, EC 2.5.1.9). Catalysed by riboflavin synthase: F6R98_12535.
(8) Riboflavin => FMN. ATP + Riboflavin <=> ADP + FMN (R00549, EC 2.7.1.26). Catalysed by riboflavin kinase / FMN adenylyltransferase: ribF (F6R98_16085).
(9) FMN => FAD. ATP + FMN <=> Diphosphate + FAD (R00161, EC 2.7.7.2). Catalysed by riboflavin kinase / FMN adenylyltransferase: ribF.

Siroheme biosynthesis, glutamyl-tRNA => siroheme (module M00846, complete in this genome)
(1) L-Glutamyl-tRNA(Glu) => (S)-4-Amino-5-oxopentanoate. Reaction R04109 (F6R98_14935), as in step 2 of module M00121.
(2) (S)-4-Amino-5-oxopentanoate => 5-Aminolevulinate. Reaction R02272 (F6R98_10970, hemL), as in step 3 of module M00121.
(3) 5-Aminolevulinate => Porphobilinogen. Reaction R00036 (hemB), as in step 4 of module M00121.
(4) Porphobilinogen => Hydroxymethylbilane. Reaction R00084 (hemC), as in step 5 of module M00121.
(5) Hydroxymethylbilane => Uroporphyrinogen III. Reaction R03165 (F6R98_20370), as in step 6 of module M00121.
(6) Uroporphyrinogen III => Precorrin 2. 2 S-Adenosyl-L-methionine + Uroporphyrinogen III <=> 2 S-Adenosyl-L-homocysteine + Precorrin 2 (R03194, EC 2.1.1.107). Catalysed by uroporphyrin-III C-methyltransferase / precorrin-2 dehydrogenase / sirohydrochlorin ferrochelatase: cobA (F6R98_02595); uroporphyrin-III C-methyltransferase: F6R98_20375.
(7) Precorrin 2 => Sirohydrochlorin. Precorrin 2 + NAD+ <=> Sirohydrochlorin + NADH + H+ (R03947, EC 1.3.1.76). Catalysed by uroporphyrin-III C-methyltransferase / precorrin-2 dehydrogenase / sirohydrochlorin ferrochelatase: cobA.
(8) Sirohydrochlorin => Siroheme. Siroheme + 2 H+ <=> Fe2+ + Sirohydrochlorin (R02864, EC 4.99.1.4). Catalysed by uroporphyrin-III C-methyltransferase / precorrin-2 dehydrogenase / sirohydrochlorin ferrochelatase: cobA.

Pyrimidine ribonucleotide biosynthesis, UMP => UDP/UTP,CDP/CTP (module M00052, complete in this genome)
(1) UMP <=> UDP. ATP + UMP <=> ADP + UDP (R00158, EC 2.7.4.22). Catalysed by uridylate kinase: F6R98_04420.
(2) UDP <=> UTP. ATP + UDP <=> ADP + UTP (R00156, EC 2.7.4.6). Catalysed by nucleoside-diphosphate kinase: F6R98_16970.
(3) UTP => CTP. ATP + UTP + Ammonia <=> ADP + Orthophosphate + CTP (R00571, EC 6.3.4.2). Catalysed by CTP synthase: F6R98_16540. Alternatively: ATP + UTP + L-Glutamine + H2O <=> ADP + Orthophosphate + CTP + L-Glutamate (R00573, EC 6.3.4.2). Catalysed by CTP synthase: F6R98_16540.
(4) CTP <=> CDP. ATP + CDP <=> ADP + CTP (R00570, EC 2.7.4.6). Catalysed by nucleoside-diphosphate kinase: F6R98_16970.

NAD biosynthesis, aspartate => quinolinate => NAD (module M00115, complete in this genome)
(1) L-Aspartate => Iminoaspartate. L-Aspartate + Oxygen <=> Iminoaspartate + Hydrogen peroxide (R00481, EC 1.4.3.16). Catalysed by L-aspartate oxidase: nadB (F6R98_10005).
(2) Iminoaspartate => Quinolinate. Quinolinate + 2 H2O + Orthophosphate <=> Iminoaspartate + Glycerone phosphate (R04292, EC 2.5.1.72). Catalysed by quinolinate synthase: nadA (F6R98_08505).
(3) Quinolinate => Nicotinate D-ribonucleotide. Nicotinate D-ribonucleotide + Diphosphate + CO2 <=> Quinolinate + 5-Phospho-alpha-D-ribose 1-diphosphate (R03348, EC 2.4.2.19). Catalysed by nicotinate-nucleotide pyrophosphorylase (carboxylating): nadC (F6R98_01370).
(4) Nicotinate D-ribonucleotide => Deamino-NAD+. ATP + Nicotinate D-ribonucleotide <=> Diphosphate + Deamino-NAD+ (R03005, EC 2.7.7.18). Catalysed by nicotinate-nucleotide adenylyltransferase: nadD (F6R98_06325).
(5) Deamino-NAD+ => NAD+. ATP + Deamino-NAD+ + L-Glutamine + H2O <=> AMP + Diphosphate + NAD+ + L-Glutamate (R00257, EC 6.3.5.1). Catalysed by NAD+ synthase (glutamine-hydrolysing): F6R98_00850.

Pantothenate biosynthesis, valine/L-aspartate => pantothenate (module M00119, complete in this genome)
(1) L-Valine <=> 3-Methyl-2-oxobutanoic acid. L-Valine + 2-Oxoglutarate <=> 3-Methyl-2-oxobutanoic acid + L-Glutamate (R01214, EC 2.6.1.42). Catalysed by branched-chain amino acid aminotransferase: F6R98_14225.
(2) 3-Methyl-2-oxobutanoic acid => 2-Dehydropantoate. 5,10-Methylenetetrahydrofolate + 3-Methyl-2-oxobutanoic acid + H2O <=> Tetrahydrofolate + 2-Dehydropantoate (R01226, EC 2.1.2.11). Catalysed by 3-methyl-2-oxobutanoate hydroxymethyltransferase: panB (F6R98_01460).
(3) 2-Dehydropantoate => (R)-Pantoate. (R)-Pantoate + NADP+ <=> 2-Dehydropantoate + NADPH + H+ (R02472, EC 1.1.1.169). Catalysed by 2-dehydropantoate 2-reductase: F6R98_03940.
(4) New starting compound: L-Aspartate => beta-Alanine. L-Aspartate <=> beta-Alanine + CO2 (R00489, EC 4.1.1.11). Catalysed by aspartate 1-decarboxylase: F6R98_08540.
(5) (R)-Pantoate + beta-Alanine => Pantothenate. ATP + (R)-Pantoate + beta-Alanine <=> AMP + Diphosphate + Pantothenate (R02473, EC 6.3.2.1). Catalysed by pantoate--beta-alanine ligase: F6R98_01465.

Coenzyme A biosynthesis, pantothenate => CoA (module M00120, complete in this genome)
(1) Pantothenate => D-4'-Phosphopantothenate. ATP + Pantothenate <=> ADP + D-4'-Phosphopantothenate (R03018, EC 2.7.1.33). Catalysed by type III pantothenate kinase: F6R98_00695.
(2) D-4'-Phosphopantothenate => (R)-4'-Phosphopantothenoyl-L-cysteine. CTP + D-4'-Phosphopantothenate + L-Cysteine <=> CMP + Diphosphate + (R)-4'-Phosphopantothenoyl-L-cysteine (R04231, EC 6.3.2.5). Catalysed by phosphopantothenoylcysteine decarboxylase / phosphopantothenate---cysteine ligase: coaBC (F6R98_15415).
(3) (R)-4'-Phosphopantothenoyl-L-cysteine => Pantetheine 4'-phosphate. (R)-4'-Phosphopantothenoyl-L-cysteine <=> Pantetheine 4'-phosphate + CO2 (R03269, EC 4.1.1.36). Catalysed by phosphopantothenoylcysteine decarboxylase / phosphopantothenate---cysteine ligase: coaBC.
(4) Pantetheine 4'-phosphate => Dephospho-CoA. ATP + Pantetheine 4'-phosphate <=> Diphosphate + Dephospho-CoA (R03035, EC 2.7.7.3). Catalysed by pantetheine-phosphate adenylyltransferase: coaD (F6R98_11420).
(5) Dephospho-CoA => CoA. ATP + Dephospho-CoA <=> ADP + CoA (R00130, EC 2.7.1.24). Catalysed by dephospho-CoA kinase: F6R98_18360.

Biotin biosynthesis, pimeloyl-ACP/CoA => biotin (module M00123, complete in this genome)
(1) Pimeloyl-[acyl-carrier protein] => 8-Amino-7-oxononanoate. Pimeloyl-[acyl-carrier protein] + L-Alanine <=> 8-Amino-7-oxononanoate + Acyl-carrier protein + CO2 (R10124, EC 2.3.1.47). Catalysed by 8-amino-7-oxononanoate synthase: bioF (F6R98_07585).
(2) New starting compound: Pimeloyl-CoA => 8-Amino-7-oxononanoate. Pimeloyl-CoA + L-Alanine <=> 8-Amino-7-oxononanoate + CoA + CO2 (R03210, EC 2.3.1.47). Catalysed by 8-amino-7-oxononanoate synthase: bioF.
(3) 8-Amino-7-oxononanoate => 7,8-Diaminononanoate. S-Adenosyl-L-methionine + 8-Amino-7-oxononanoate <=> S-Adenosyl-4-methylthio-2-oxobutanoate + 7,8-Diaminononanoate (R03231, EC 2.6.1.62). Catalysed by adenosylmethionine---8-amino-7-oxononanoate aminotransferase: F6R98_20510.
(4) 7,8-Diaminononanoate => Dethiobiotin. ATP + 7,8-Diaminononanoate + CO2 <=> ADP + Orthophosphate + Dethiobiotin (R03182, EC 6.3.3.3). Catalysed by dethiobiotin synthetase: bioD (F6R98_07600).
(5) Dethiobiotin => Biotin. Dethiobiotin + Sulfur donor + 2 S-Adenosyl-L-methionine + 2 e- + 2 H+ <=> Biotin + 2 L-Methionine + 2 5'-Deoxyadenosine (R01078, EC 2.8.1.6). Catalysed by biotin synthase: bioB (F6R98_07580).

Molybdenum cofactor biosynthesis, GTP => molybdenum cofactor (module M00880, complete in this genome)
(1) GTP => (8S)-3',8-Cyclo-7,8-dihydroguanosine 5'-triphosphate. GTP + S-Adenosyl-L-methionine + Reduced acceptor <=> (8S)-3',8-Cyclo-7,8-dihydroguanosine 5'-triphosphate + 5'-Deoxyadenosine + L-Methionine + Acceptor (R09394, EC 4.1.99.22). Catalysed by GTP 3',8-cyclase: moaA (F6R98_01675).
(2) (8S)-3',8-Cyclo-7,8-dihydroguanosine 5'-triphosphate => Precursor Z. (8S)-3',8-Cyclo-7,8-dihydroguanosine 5'-triphosphate + H2O <=> Precursor Z + Diphosphate (R11372, EC 4.6.1.17). Catalysed by cyclic pyranopterin monophosphate synthase: moaC (F6R98_21095).
(3) Precursor Z => Molybdopterin. Precursor Z + 2 Thiocarboxy-[sulfur-carrier protein] <=> Molybdopterin + 2 Sulfur-carrier protein (R09395, EC 2.8.1.12). Catalysed by molybdopterin synthase catalytic subunit: F6R98_18345.
(4) Molybdopterin => Adenylated molybdopterin. ATP + Molybdopterin <=> Diphosphate + Adenylated molybdopterin (R09726, EC 2.7.7.75). Catalysed by molybdopterin adenylyltransferase: moaB (F6R98_03340).
(5) Adenylated molybdopterin => Molybdoenzyme molybdenum cofactor. Adenylated molybdopterin + Molybdate <=> Molybdoenzyme molybdenum cofactor + AMP + H2O (R09735, EC 2.10.1.1). Catalysed by molybdopterin molybdotransferase: F6R98_03640.

Adenine ribonucleotide biosynthesis, IMP => ADP,ATP (module M00049, complete in this genome)
(1) IMP => N6-(1,2-Dicarboxyethyl)-AMP. GTP + IMP + L-Aspartate <=> GDP + Orthophosphate + N6-(1,2-Dicarboxyethyl)-AMP (R01135, EC 6.3.4.4). Catalysed by adenylosuccinate synthase: F6R98_10060.
(2) N6-(1,2-Dicarboxyethyl)-AMP => AMP. N6-(1,2-Dicarboxyethyl)-AMP <=> Fumarate + AMP (R01083, EC 4.3.2.2). Catalysed by adenylosuccinate lyase: purB (F6R98_00715).
(3) AMP => ADP. ATP + AMP <=> 2 ADP (R00127, EC 2.7.4.3). Catalysed by adenylate kinase: F6R98_12415.
(4) ADP => ATP. ATP + NDP <=> ADP + Nucleoside triphosphate (R00331, EC 2.7.4.6). Catalysed by nucleoside-diphosphate kinase: F6R98_16970.

C1-unit interconversion, prokaryotes (module M00140, complete in this genome)
(1) Tetrahydrofolate => 5,10-Methylenetetrahydrofolate. 5,10-Methylenetetrahydrofolate + Glycine + H2O <=> Tetrahydrofolate + L-Serine (R00945, EC 2.1.2.1). Catalysed by glycine hydroxymethyltransferase: F6R98_12550.
(2) 5,10-Methylenetetrahydrofolate <=> 5,10-Methenyltetrahydrofolate. 5,10-Methylenetetrahydrofolate + NADP+ <=> 5,10-Methenyltetrahydrofolate + NADPH (R01220, EC 1.5.1.5). Catalysed by methylenetetrahydrofolate/methylenetetrahydromethanopterin dehydrogenase (NADP+): F6R98_09875.
(3) 5,10-Methenyltetrahydrofolate <=> 10-Formyltetrahydrofolate. 5,10-Methenyltetrahydrofolate + H2O <=> 10-Formyltetrahydrofolate + H+ (R01655, EC 3.5.4.9). Catalysed by methenyltetrahydrofolate cyclohydrolase: F6R98_09870.
(4) 10-Formyltetrahydrofolate => Tetrahydrofolate. Tetrahydrofolate + Formate + ATP <=> ADP + Orthophosphate + 10-Formyltetrahydrofolate (R00943, EC 6.3.4.3). Catalysed by formate--tetrahydrofolate ligase: F6R98_03760.

Lipoic acid biosynthesis, plants and bacteria, octanoyl-ACP => dihydrolipoyl-E2/H (module M00881, complete in this genome)
(1) Octanoyl-[acp] => [Lipoyl-carrier protein E2]-N6-octanoyl-L-lysine. Octanoyl-[acp] + Lipoyl-carrier protein E2 <=> [Lipoyl-carrier protein E2]-N6-octanoyl-L-lysine + Acyl-carrier protein (R12427, EC 2.3.1.181). Catalysed by lipoyl(octanoyl) transferase: lipB (F6R98_19575).
(2) [Lipoyl-carrier protein E2]-N6-octanoyl-L-lysine => Enzyme N6-(dihydrolipoyl)lysine. [Lipoyl-carrier protein E2]-N6-octanoyl-L-lysine + [Fe-S] cluster scaffold protein carrying a [4Fe-4S]2+ cluster + 2 S-Adenosyl-L-methionine + 2 Reduced [2Fe-2S] ferredoxin + 8 H+ <=> Enzyme N6-(dihydrolipoyl)lysine + [Fe-S] cluster scaffold protein + 2 Hydrogen sulfide + 4 Fe2+ + 2 L-Methionine + 2 5'-Deoxyadenosine + 2 Oxidized [2Fe-2S] ferredoxin (R12423, EC 2.8.1.8). Catalysed by lipoyl synthase: lipA (F6R98_19570).
(3) From the substrate of step 1: Octanoyl-[acp] => [Glycine cleavage system H]-N6-octanoyl-L-lysine. Octanoyl-[acp] + Glycine cleavage system H <=> [Glycine cleavage system H]-N6-octanoyl-L-lysine + Acyl-carrier protein (R12428, EC 2.3.1.181). Catalysed by lipoyl(octanoyl) transferase: lipB.
(4) [Glycine cleavage system H]-N6-octanoyl-L-lysine => Dihydrolipoylprotein. [Glycine cleavage system H]-N6-octanoyl-L-lysine + [Fe-S] cluster scaffold protein carrying a [4Fe-4S]2+ cluster + 2 S-Adenosyl-L-methionine + 2 Reduced [2Fe-2S] ferredoxin + 8 H+ <=> Dihydrolipoylprotein + [Fe-S] cluster scaffold protein + 2 Hydrogen sulfide + 4 Fe2+ + 2 L-Methionine + 2 5'-Deoxyadenosine + 2 Oxidized [2Fe-2S] ferredoxin (R12424, EC 2.8.1.8). Catalysed by lipoyl synthase: lipA.

Glutathione biosynthesis, glutamate => glutathione (module M00118, complete in this genome)
(1) L-Glutamate => gamma-L-Glutamyl-L-cysteine. ATP + L-Glutamate + L-Cysteine <=> ADP + Orthophosphate + gamma-L-Glutamyl-L-cysteine (R00894, EC 6.3.2.2). Catalysed by glutamate---cysteine ligase: F6R98_04315.
(2) gamma-L-Glutamyl-L-cysteine => Glutathione. ATP + gamma-L-Glutamyl-L-cysteine + Glycine <=> ADP + Orthophosphate + Glutathione (R00497, EC 6.3.2.3). Catalysed by glutathione synthase: gshB (F6R98_06725).

Cobalamin biosynthesis, anaerobic, uroporphyrinogen III => sirohydrochlorin => cobyrinate a,c-diamide (module M00924, partly present)
(1) Uroporphyrinogen III => Precorrin 2. Reaction R03194 (cobA, F6R98_20375), as in step 6 of module M00846.
(2) Precorrin 2 => Sirohydrochlorin. Reaction R03947 (cobA), as in step 7 of module M00846.
(3) Sirohydrochlorin => Cobalt-sirohydrochlorin. Sirohydrochlorin + Cobalt ion <=> Cobalt-sirohydrochlorin + 2 H+ (R05807, EC 4.99.1.3). Catalysed by sirohydrochlorin cobaltochelatase: F6R98_12170.
